ROS detoxification in Escherichia coli 3 2303
Subsystem of AGORA2 Escherichia coli 3 2303, a genome-scale metabolic model of Escherichia coli 3 2303, version 2.01. It holds 3 reactions and 10 genes.

reaction | equation | compartment | EC | gene rule | PMID
Superoxide Dismutase | 2 H+ + 2 superoxide -> Hydrogen peroxide + O2 | cytosol | 1.15.1.1 | EC32303_RS11920 or (WP_000007283.1 or EC32303_RS13980) or (EC32303_RS25600 or EC32303_RS13935) or WP_000122641.1 or WP_001296937.1 | -
hydrogen peroxide reductase (thioredoxin) | Hydrogen peroxide + Reduced thioredoxin -> 2 H2O + Oxidized thioredoxin | cytosol | 1.11.1.7 | EC32303_RS03885 | -
Hydrogen-Peroxide:Hydrogen-Peroxide Oxidoreductase Ec:1.11.1.6 | 2 Hydrogen peroxide -> 2 H2O + O2 | cytosol | 1.11.1.6 | (EC32303_RS12230 or EC32303_RS14345) or (EC32303_RS14345 or EC32303_RS12230) | -

Genes: EC32303_RS11920, WP_000007283.1, EC32303_RS13980, EC32303_RS25600, EC32303_RS13935, WP_000122641.1, WP_001296937.1, EC32303_RS03885, EC32303_RS12230, EC32303_RS14345